glucosylglycerol biosynthesis in an organism or community that the file does not name
Subsystem of Rectum.out.p_ctg.gfa.seq.fa.len.circular.fa.192 (ParkinsonLab/ChickenGIT_modeling), a genome-scale metabolic model of an organism or community that the file does not name. It holds 5 reactions and 2 genes.

1. alpha-D-Glucose 1-phosphate 1,6-phosphomutase, EC 5.4.2.2, 2.7.5.1
   Glucose-1-phosphate ⇌ D-glucose-6-phosphate  (cytosol)
   Genes: Rectum_out_p_ctg_gfa_seq_fa_len_circular_558043_559362

2. D-Ribose 1,5-phosphomutase, EC 5.4.2.7, 2.7.5.6
   Ribose 1-phosphate ⇌ ribose-5-phosphate  (cytosol)
   Genes: Rectum_out_p_ctg_gfa_seq_fa_len_circular_558043_559362 or Rectum_out_p_ctg_gfa_seq_fa_len_circular_656106_654943

3. alpha-D-Hexose 1-phosphate 1,6-phosphomutase, EC 5.4.2.2, 2.7.5.1
   alpha-D-Hexose 1-phosphate ⇌ alpha-D-Hexose 6-phosphate  (cytosol)
   Genes: Rectum_out_p_ctg_gfa_seq_fa_len_circular_558043_559362

4. alpha-D-glucose 1,6-phosphomutase, EC 5.4.2.2, 2.7.5.1
   Glucose-1-phosphate ⇌ beta-D-Glucose 6-phosphate  (cytosol)
   Genes: Rectum_out_p_ctg_gfa_seq_fa_len_circular_558043_559362

5. D-Ribose 1,5-phosphomutase, EC 5.4.2.7, 2.7.5.6
   Ribose 1-phosphate ⇌ alpha-D-Ribose 5-phosphate  (cytosol)
   Genes: Rectum_out_p_ctg_gfa_seq_fa_len_circular_558043_559362 or Rectum_out_p_ctg_gfa_seq_fa_len_circular_656106_654943